One subsystem of KBase model GCF_000218625.1, a genome-scale metabolic model of Flexistipes sinusarabici DSM 4947: 3 reactions and 3 genes.
The model file names no subsystems; reactions are grouped by the subsystem or pathway that their identifiers have in BiGG, VMH, KEGG or MetaCyc, so a group may be only a fragment of its pathway.

- ATP + L-Alanine + UDP-MurNAc → ADP + Phosphate + H+ + UDP-N-acetylmuramoyl-L-alanine in the cytosol. UDP-N-acetylmuramate:L-alanine ligase (ADP-forming) (EC 6.3.2.8), encoded by FLEXSI_RS08535.
- ATP + D-Glutamate + UDP-N-acetylmuramoyl-L-alanine → ADP + Phosphate + H+ + UDP-N-acetylmuramoyl-L-alanyl-D-glutamate in the cytosol. UDP-N-acetylmuramoyl-L-alanine:D-glutamate ligase(ADP-forming) (EC 6.3.2.9), encoded by FLEXSI_RS08550.
- L-Glutamate ⇌ D-Glutamate in the cytosol. glutamate racemase (EC 5.1.1.3), encoded by FLEXSI_RS05665.

Subsystem: D-Glutamine and D-glutamate metabolism